Thiamine metabolism in Acinetobacter radioresistens NIPH 2130
Subsystem of AGORA 1.03 Acinetobacter radioresistens NIPH 2130, a genome-scale metabolic model of Acinetobacter radioresistens NIPH 2130. It holds 11 reactions and 8 genes.

reaction | equation | compartment | EC | gene rule | PMID
AHMMPS: 4-amino-5-hydroxymethyl-2-methylpyrimidine synthetase | 5-amino-1-(5-phospho-D-ribosyl)imidazole + H2O => 4-Amino-5-hydroxymethyl-2-methylpyrimidine + glycolaldehyde + 0.5 O2 + phosphate | cytosol | - | g.31202.CDS.1733 | -
HMPK1: hydroxymethylpyrimidine kinase (ATP) | 4-Amino-5-hydroxymethyl-2-methylpyrimidine + ATP => 4-Amino-2-methyl-5-phosphomethylpyrimidine + ADP + H+ | cytosol | 2.7.1.49 | 1217674.3.peg.2212 | -
PMPK: phosphomethylpyrimidine kinase | 4-Amino-2-methyl-5-phosphomethylpyrimidine + ATP => 2-Methyl-4-amino-5-hydroxymethylpyrimidine diphosphate + ADP | cytosol | 2.7.4.7 | 1217674.3.peg.2212 | -
TMPPP: thiamine-phosphate diphosphorylase | 2-Methyl-4-amino-5-hydroxymethylpyrimidine diphosphate + 4-Methyl-5-(2-phosphoethyl)-thiazole + H+ => Diphosphate + Thiamin monophosphate | cytosol | 2.5.1.3 | 1217674.3.peg.588 | -
TMPK: thiamine-phosphate kinase | ATP + Thiamin monophosphate => ADP + Thiamine diphosphate | cytosol | 2.7.4.16 | g.31202.CDS.1214 | -
AMPMS2: 4-amino-2-methyl-5-phosphomethylpyrimidine synthetase | 5-amino-1-(5-phospho-D-ribosyl)imidazole + H2O + NAD+ => 4-Amino-2-methyl-5-phosphomethylpyrimidine + 2 Formate + 3 H+ + NADH | cytosol | - | 1217674.3.peg.1408 | -
GLYO: Glycine oxidase | Glycine + O2 => Hydrogen peroxide + Iminoglycine | cytosol | - | g.31202.CDS.2437 | -
GLYO1i: GLYO1 | Glycine + H2O + O2 => glyoxylate + Hydrogen peroxide + Ammonium | cytosol | - | g.31202.CDS.2437 | -
HETZK: hydroxyethylthiazole kinase | 4-Methyl-5-(2-hydroxyethyl)-thiazole + ATP => 4-Methyl-5-(2-phosphoethyl)-thiazole + ADP + H+ | cytosol | 2.7.1.50 | g.31202.CDS.2028 | -
THZPSN: thiazole phosphate synthesis | ATP + L-cysteine + 1-deoxy-D-xylulose 5-phosphate + L-tyrosine => 4-Hydroxy-benzyl alcohol + 4-Methyl-5-(2-phosphoethyl)-thiazole + L-alanine + AMP + CO2 + H2O + H+ + Diphosphate | cytosol | - | 1217674.3.peg.501 | -
TMK: thiamine kinase | ATP + Thiamin => ADP + H+ + Thiamin monophosphate | cytosol | 2.7.1.89 | - | -

Genes: g.31202.CDS.1733, 1217674.3.peg.1408, g.31202.CDS.2437, g.31202.CDS.2028, 1217674.3.peg.2212, 1217674.3.peg.501, g.31202.CDS.1214, 1217674.3.peg.588